Cardiolipin Biosynthesis CL(16:0/22:5(4Z,7Z,10Z,13Z,16Z)/22:5(4Z,7Z,10Z,13Z,16Z)/22:6(4Z,7Z,10Z,13Z,16Z,19Z)) (SMP0077581, PW078597)

Organism: Bos taurus
Category: Metabolic

Description
Cardiolipin (CL) is an important component of the inner mitochondrial membrane where it constitutes about 20% of the total lipid composition. It is essential for the optimal function of numerous enzymes that are involved in mitochondrial energy metabolism. (Wikipedia) Cardiolipin biosynthesis occurs mainly in the mitochondria, but there also exists an alternative synthesis route for CDP-diacylglycerol that takes place in the endoplasmic reticulum. This second route may supplement this pathway. All membrane-localized enzymes are coloured dark green in the image. First, dihydroxyacetone phosphate (or glycerone phosphate) from glycolysis is used by the cytosolic enzyme glycerol-3-phosphate dehydrogenase [NAD(+)] to synthesize sn-glycerol 3-phosphate. Second, the mitochondrial outer membrane enzyme glycerol-3-phosphate acyltransferase esterifies an acyl-group to the sn-1 position of sn-glycerol 3-phosphate to form 1-acyl-sn-glycerol 3-phosphate (lysophosphatidic acid or LPA). Third, the enzyme 1-acyl-sn-glycerol-3-phosphate acyltransferase converts LPA into phosphatidic acid (PA or 1,2-diacyl-sn-glycerol 3-phosphate) by esterifying an acyl-group to the sn-2 position of the glycerol backbone. PA is then transferred to the inner mitochondrial membrane to continue cardiolipin synthesis. Fourth, magnesium-dependent phosphatidate cytidylyltransferase catalyzes the conversion of PA into CDP-diacylglycerol. Fifth, CDP-diacylglycerol--glycerol-3-phosphate 3-phosphatidyltransferase synthesizes phosphatidylglycerophosphate (PGP). Sixth, phosphatidylglycerophosphatase and protein-tyrosine phosphatase dephosphorylates PGP to form phosphatidylglycerol (PG). Last, cardiolipin synthase catalyzes the synthesis of cardiolipin by transferring a phosphatidyl group from a second CDP-diacylglycerol to PG. It requires a divalent metal cation cofactor.

Proteins
Glycerol-3-phosphate dehydrogenase [NAD(+)], cytoplasmic (GPD1, Q5EA88); Phosphatidate cytidylyltransferase 2 (CDS2, A0JNC1); Dihydroxyacetone phosphate acyltransferase (GNPAT, A4IF87); CDP-diacylglycerol--glycerol-3-phosphate 3-phosphatidyltransferase, mitochondrial (PGS1, Q2KJ28); CRLS1 protein (CRLS1, A5PJS7); Protein tyrosine phosphatase, mitochondrial 1 (PTPMT1, Q2NKZ7); 1-acyl-sn-glycerol-3-phosphate acyltransferase delta (AGPAT4, Q5E9R2)

Metabolites
CDP-DG(16:0/22:5(4Z,7Z,10Z,13Z,16Z)); CDP-DG(22:5(4Z,7Z,10Z,13Z,16Z)/22:6(4Z,7Z,10Z,13Z,16Z,19Z)); CL(16:0/22:5(4Z,7Z,10Z,13Z,16Z)/22:5(4Z,7Z,10Z,13Z,16Z)/22:6(4Z,7Z,10Z,13Z,16Z,19Z)); Coenzyme A; Cytidine monophosphate; Cytidine triphosphate; Dihydroxyacetone phosphate; Glycerol 3-phosphate; Hydrogen Ion; LPA(16:0/0:0); NAD; NADH; Osbondoyl-CoA; PA(16:0/22:5(4Z,7Z,10Z,13Z,16Z)); PG(16:0/22:5(4Z,7Z,10Z,13Z,16Z)); PGP(16:0/22:5(4Z,7Z,10Z,13Z,16Z)); Palmityl-CoA; Phosphate; Pyrophosphate; Water

Reactions and transport
1. NADH + Dihydroxyacetone phosphate + Hydrogen Ion => NAD + Glycerol 3-phosphate; enzyme: Glycerol-3-phosphate dehydrogenase [NAD(+)], cytoplasmic (GPD1)
2. Palmityl-CoA + Glycerol 3-phosphate => Coenzyme A + LPA(16:0/0:0); enzyme: Dihydroxyacetone phosphate acyltransferase (GNPAT)
3. Osbondoyl-CoA + LPA(16:0/0:0) => Coenzyme A + PA(16:0/22:5(4Z,7Z,10Z,13Z,16Z)); enzyme: 1-acyl-sn-glycerol-3-phosphate acyltransferase delta (AGPAT4)
4. Transport: PA(16:0/22:5(4Z,7Z,10Z,13Z,16Z)) [Mitochondrial Outer Membrane] => PA(16:0/22:5(4Z,7Z,10Z,13Z,16Z)) [Mitochondrial Inner Membrane]
5. PA(16:0/22:5(4Z,7Z,10Z,13Z,16Z)) + Cytidine triphosphate => CDP-DG(16:0/22:5(4Z,7Z,10Z,13Z,16Z)) + Pyrophosphate; enzyme: Phosphatidate cytidylyltransferase 2 (CDS2); EC 2.7.7.41
6. CDP-DG(16:0/22:5(4Z,7Z,10Z,13Z,16Z)) + Glycerol 3-phosphate => Cytidine monophosphate + PGP(16:0/22:5(4Z,7Z,10Z,13Z,16Z)); enzyme: CDP-diacylglycerol--glycerol-3-phosphate 3-phosphatidyltransferase, mitochondrial (PGS1); EC 2.7.8.5
7. Water + PGP(16:0/22:5(4Z,7Z,10Z,13Z,16Z)) => PG(16:0/22:5(4Z,7Z,10Z,13Z,16Z)) + Phosphate; enzyme: Protein tyrosine phosphatase, mitochondrial 1 (PTPMT1)
8. CDP-DG(22:5(4Z,7Z,10Z,13Z,16Z)/22:6(4Z,7Z,10Z,13Z,16Z,19Z)) + PG(16:0/22:5(4Z,7Z,10Z,13Z,16Z)) => Cytidine monophosphate + CL(16:0/22:5(4Z,7Z,10Z,13Z,16Z)/22:5(4Z,7Z,10Z,13Z,16Z)/22:6(4Z,7Z,10Z,13Z,16Z,19Z)); enzyme: CRLS1 protein (CRLS1)

Linked pathways
Glycolysis via Dihydroxyacetone phosphate